One subsystem of blankName (saracardoso/Metabolic_Models), a genome-scale metabolic model of Homo sapiens: 8 reactions and 40 genes.

reaction | equation | compartment | EC | gene rule | PMID
MAR07598 | 2-acyl-1-alkyl-sn-glycero-3-phosphate + H2O => 1-alkyl-2-acylglycerol + Pi | cytosol | 3.1.3.4 | PLPP1 or LPIN2 or PLPPR2 or PLPPR4 or PLPPR3 or LPIN3 or LPIN1 or PLPP2 or PLPP5 or PLPP3 or PLPP4 | - Closed in the default model.
MAR07600 | 1-alkyl-2-acylglycerol + CDP-choline => 1-radyl-2-acyl-sn-glycero-3-phosphocholine + CMP + H+ | cytosol | 2.7.8.2 | CHPT1 or CEPT1 | - Closed in the default model.
MAR07615 | 1-radyl-2-acyl-sn-glycero-3-phosphocholine + H2O => 1-organyl-2-lyso-sn-glycero-3-phosphocholine + H+ + fatty acid pool | cytosol | 3.1.1.4 | PLA2G10 or PLA2G3 or PLA2G4C or PLA2G4A or PLA2G2D or PLA2G12A or PLA2G5 or PLA2G12B or PLA2G2F or PLA2G4D or PLB1 or PLA2G4F or JMJD7-PLA2G4B or PLA2G1B or PLAAT3 or PLA2G6 or PLA2G2C or PLA2G4E or PLA2G2A or PLA2G2E or PLA2G4B | - Closed in the default model.
MAR07614 | 1-organyl-2-lyso-sn-glycero-3-phosphocholine + acyl-CoA pool => 1-radyl-2-acyl-sn-glycero-3-phosphocholine + CoA | cytosol | 2.3.1.23 | LPCAT2 or LPCAT3 or LPCAT1 or LPCAT4 | - Closed in the default model.
MAR07610 | 1-alkyl-2-acetyl-sn-glycerol + CDP-choline <=> 2-acetyl-1-alkyl-sn-glycero-3-phosphocholine + CMP + H+ | cytosol | 2.7.8.2 | CHPT1 or CEPT1 | -
fatty acyl-CoA reduction | 2 H+ + 2 NADPH + acyl-CoA pool => CoA + 2 NADP+ + Hydroxy Alkyl Chain | peroxisome | - | FAR2 or FAR1 | -
MAR07602 | 1-(1-alkenyl)-sn-glycero-3-phosphoethanolamine + acyl-CoA pool => CoA + O-1-alk-1-enyl-2-acyl-sn-glycero-3-phosphoethanolamine | cytosol | 2.3.1.23 | LPCAT2 or LPCAT3 or LPCAT1 or LPCAT4 | - Closed in the default model.
MAR07603 | H2O + O-1-alk-1-enyl-2-acyl-sn-glycero-3-phosphoethanolamine => 1-(1-alkenyl)-sn-glycero-3-phosphoethanolamine + H+ + fatty acid pool | cytosol | 3.1.1.4 | PLA2G10 or PLA2G3 or PLA2G4C or PLA2G4A or PLA2G2D or PLA2G12A or PLA2G5 or PLA2G12B or PLA2G2F or PLA2G4D or PLB1 or PLA2G4F or JMJD7-PLA2G4B or PLA2G1B or PLAAT3 or PLA2G6 or PLA2G2C or PLA2G4E or PLA2G2A or PLA2G2E or PLA2G4B | - Closed in the default model.

Genes: PLPP1, LPIN2, PLPPR2, PLPPR4, PLPPR3, LPIN3, LPIN1, PLPP2, PLPP5, PLPP3, PLPP4, CHPT1, CEPT1, LPCAT2, LPCAT3, LPCAT1, LPCAT4, PLA2G10, PLA2G3, PLA2G4C, PLA2G4A, PLA2G2D, PLA2G12A, PLA2G5, PLA2G12B, PLA2G2F, PLA2G4D, PLB1, PLA2G4F, JMJD7-PLA2G4B, PLA2G1B, PLAAT3, PLA2G6, PLA2G2C, PLA2G4E, PLA2G2A, PLA2G2E, PLA2G4B, FAR2, FAR1

Subsystem: Ether lipid metabolism